One subsystem of AGORA 1.03 Helicobacter bilis ATCC 43879, a genome-scale metabolic model of Helicobacter bilis ATCC 43879: 6 reactions and 6 genes.

1. N-acetylglutamate synthase, EC 2.3.1.1
   Acetyl-CoA + L-glutamate(1-) → N-acetyl-L-glutamate(2-) + CoA + H+  (cytosol)
   Genes: 613026.4.peg.1348 or 613026.4.peg.958

2. N-acetyl-g-glutamyl-phosphate reductase, EC 1.2.1.38
   2-acetamido-5-oxopentanoate + NADP+ + phosphate ⇌ N-acetyl-L-gamma-glutamyl phosphate(3-) + H+ + NADPH  (cytosol)
   Genes: 613026.4.peg.1456

3. Arginase, EC 3.5.3.1
   L-argininium(1+) + H2O → Ornithine + Urea  (cytosol)
   Genes: 613026.4.peg.1638

4. ornithine carbamoyltransferase, EC 2.1.3.3
   Carbamoyl phosphate + Ornithine ⇌ L-citrulline + H+ + phosphate  (cytosol)
   Genes: 613026.4.peg.1675

5. L-Glutamate 5-Semialdehyde Dehydratase (Spontaneous)
   L-Glutamate 5-semialdehyde → 1-Pyrroline-5-carboxylate + H2O + H+  (cytosol)

6. Spermidine Synthase, EC 2.5.1.16
   S-Adenosylmethioninamine + Putrescine → 5-Methylthioadenosine + H+ + Spermidine  (cytosol)
   Genes: 613026.4.peg.1250

Subsystem: Urea cycle